p_salmonis62 (TeresaCoimbra/Biologia_Sistemas): biosintesis NAD
Organism: an organism or community that the file does not name
3 reactions and 2 genes.

1. L-aspartate oxidase, EC 1.4.3.16
   O2 + L-Aspartate => H+ + Iminoaspartate + H2O2  (cytoplasm)
   Genes: 0000000.0.peg.757

2. Deamino-NAD+:ammonia ligase (AMP-forming), EC 6.3.1.5, 6.3.5.1
   NH3 + ATP + Deamido-NAD => AMP + NAD + PPi  (cytoplasm)
   Genes: 0000000.0.peg.521

3. Deamido-NAD+:L-glutamine amido-ligase (AMP-forming), EC 6.3.5.1
   H2O + Deamido-NAD + L-Glutamine + ATP => NAD + L-Glutamate + AMP + PPi  (cytoplasm)
   Genes: 0000000.0.peg.521

Genes: 0000000.0.peg.757, 0000000.0.peg.521